Pathway: Glycerolipid metabolism - Streptomyces sp. Go-475
KEGG pathway stpg00561
Organism: Streptomyces sp. Go-475 (Prokaryotes > Bacteria > Actinomycetota > Streptomyces)
Derived from the reference map by orthology, which does not show that the pathway is active here.
Only part of this genome's gene assignments is listed here.
Class: Metabolism > Lipid metabolism

Reactions:
* Glycerol => sn-Glycerol 3-phosphate. ATP + Glycerol <=> ADP + sn-Glycerol 3-phosphate (R00847, EC 2.7.1.30). Catalysed by glycerol kinase: glpK1 (C1703_05545), glpK2 (C1703_06965).
* Digalactosyl-diacylglycerol => 1,2-Diacyl-3-beta-D-galactosyl-sn-glycerol. Digalactosyl-diacylglycerol + H2O <=> 1,2-Diacyl-3-beta-D-galactosyl-sn-glycerol + D-Galactose (R04470, EC 3.2.1.22). Catalysed by alpha-galactosidase: rafA1 (C1703_03110), rafA2 (C1703_14050), agaA (C1703_32630), rafA3 (C1703_34455), rafA4 (C1703_37000).
* Glycerone => Glycerone phosphate. Phosphoenolpyruvate + Glycerone <=> Pyruvate + Glycerone phosphate (R01012, EC 2.7.1.121). Catalysed by phosphoenolpyruvate---glycerone phosphotransferase subunit DhaK: dhaK (C1703_01870).
* D-Glycerate => 2-Phospho-D-glycerate. D-Glycerate + ATP <=> 2-Phospho-D-glycerate + ADP (R08572, EC 2.7.1.165). Catalysed by glycerate 2-kinase: glxK2 (C1703_32830).
* Glycerol <=> D-Glyceraldehyde. Glycerol + NADP+ <=> D-Glyceraldehyde + NADPH + H+ (R01041, EC 1.1.1.2). Catalysed by alcohol dehydrogenase (NADP+): adhC2 (C1703_24725).
